Organism: Saccharomyces cerevisiae
Category: Metabolite Pathway / Metabolic

## Steps
1. Hydrogen Ion + Glycerone phosphate + NADPH => NADP + Glycerol 3-phosphate
2. (2E)-Hexadecenoyl-CoA + Glycerol 3-phosphate => Coenzyme A + 1-palmitoylglycerol 3-phosphate; catalyst: Glycerol-3-phosphate O-acyltransferase (GPT2, SCT1)
3. Palmityl-CoA + 1-palmitoylglycerol 3-phosphate => Coenzyme A + PA(12:0/16:0); catalyst: oleoyl-CoA: lysophosphatidate acyltransferase (LOA1, ALE1, TGL4, SLC1, TGL5)
4. Transport: PA(12:0/16:0) [Mitochondrial Outer Membrane] => PA(12:0/16:0) [Inner Membrane]; transporter: Ups1/Mdm35p heterodimer (UPS1, MDM35)
5. Transport: PA(12:0/16:0) [Endoplasmic Reticulum] => PA(12:0/16:0) [Mitochondrial Outer Membrane]; transporter: ERMES COMPLEX (MMM1, MDM12, MDM10, MDM34)
6. PA(12:0/16:0) + Cytidine triphosphate + Hydrogen Ion => CDP-DG(12:0/16:0) + Pyrophosphate; catalyst: Phosphatidate cytidylyltransferase (CDS1, TAM41); EC 2.7.7.41
7. CDP-DG(12:0/16:0) + Glycerol 3-phosphate => Cytidine monophosphate + PGP(16:0/16:0) + Hydrogen Ion; catalyst: CDP-diacylglycerol--glycerol-3-phosphate 3-phosphatidyltransferase (PGS1); EC 2.7.8.5
8. Water + PGP(16:0/16:0) => PG(16:0/16:0) + Phosphate; catalyst: Phosphatidylglycerophosphatase GEP4, mitochondrial (GEP4); EC 3.1.3.27
9. PG(16:0/16:0) + CDP-DG(16:1(9Z)/28:0) => Cytidine monophosphate + Hydrogen Ion + CL(12:0/16:0/16:1(9Z)/28:0); catalyst: Cardiolipin synthase (CMP-forming) (CRD1); EC 2.7.8.41
10. CL(12:0/16:0/16:1(9Z)/28:0) => CL(12:0/16:0/16:1(9Z)/28:0) (the change is not specified)
11. CL(12:0/16:0/16:1(9Z)/28:0) => 1-MLCL(0:0/12:0/16:0/16:1(9Z)); catalyst: lipase Cldp1 (CENPK1137D_3078)
12. 1-MLCL(0:0/12:0/16:0/16:1(9Z)) => 2-MLCL(12:0/16:0/16:1(9Z)/0:0)
13. 2-MLCL(12:0/16:0/16:1(9Z)/0:0) => 2-MLCL(12:0/16:0/16:1(9Z)/0:0) (the change is not specified)
14. 2-MLCL(12:0/16:0/16:1(9Z)/0:0) => CL(12:0/16:0/16:1(9Z)/28:0); catalyst: transacylase Taz1p (CENPK1137D_1833)

## Proteins
Glycerol-3-phosphate O-acyltransferase 2 (GPT2, P36148); Glycerol-3-phosphate O-acyltransferase 1 (SCT1, P32784); acyl-CoA:lyso-phospholipid acyltransferase (ALE1, Q08548); Probable 1-acyl-sn-glycerol-3-phosphate acyltransferase (SLC1, P33333); Lipase 4 (TGL4, P36165); Lysophosphatidic acid:oleoyl-CoA acyltransferase 1 (LOA1, Q06508); Lipase 5 (TGL5, Q12043); CDP-diacylglycerol--glycerol-3-phosphate 3-phosphatidyltransferase (PGS1, P25578); Phosphatidate cytidylyltransferase, mitochondrial (TAM41, P53230); Phosphatidylglycerophosphatase GEP4, mitochondrial (GEP4, P38812); Protein UPS1, mitochondrial (UPS1, Q05776); Mitochondrial distribution and morphology protein 34 (MDM34, P53083); Phosphatidate cytidylyltransferase (CDS1, P38221); Mitochondrial distribution and morphology protein 35 (MDM35, O60200); Maintenance of mitochondrial morphology protein 1 (MMM1, P41800); Mitochondrial distribution and morphology protein 10 (MDM10, P18409); Mitochondrial distribution and morphology protein 12 (MDM12, Q92328); Cardiolipin synthase (CMP-forming) (CRD1, Q07560); lipase Cldp1 (CENPK1137D_3078, N1P9W4); transacylase Taz1p (CENPK1137D_1833, N1NWI7)

## Metabolites
(2E)-Hexadecenoyl-CoA; 1-MLCL(0:0/12:0/16:0/16:1(9Z)); 1-palmitoylglycerol 3-phosphate; 2-MLCL(12:0/16:0/16:1(9Z)/0:0); CDP-DG(12:0/16:0); CDP-DG(16:1(9Z)/28:0); CL(12:0/16:0/16:1(9Z)/28:0); Coenzyme A; Cytidine monophosphate; Cytidine triphosphate; Glycerol 3-phosphate; Glycerone phosphate; Hydrogen Ion; NADP; NADPH; PA(12:0/16:0); PG(16:0/16:0); PGP(16:0/16:0); Palmityl-CoA; Phosphate; Pyrophosphate; Water

## Description
The biosynthesis of cardiolipin (CL) begins in the endoplasmic reticulum. Glycerone phosphate interacts with an NADPH resulting in the release of NADP and glycerol 3-phosphate. Glycerol 3-phosphate reacts with glycerol-3-phosphate O-acyltransferase resulting in the release of 1-acyl-sn-glycerol 3-phosphate (lysophosphatidic acid or LysoPA). The resulting compound reacts with an acyl-CoA via lysophosphatidate acyltransferase, resulting in the release of a phosphatidic acid (PA or 1,2-diacyl-sn-glycerol 3-phosphate). Phosphatidic acid is transported to the mitochondrial outer membrane. Once in, it gets transported into the mitochondrial inner membrane. The phosphatidic acid reacts with cytidine triphosphate through a phosphatidate cytidyltransferase resulting in the release of a CDP-diacylglycerol (CDP-DG). The resulting compound reacts with a glycerol 3-phosphate through a CDP-diacylglycerol-glycerol-3-phosphate 3-phosphatidyltransferase resulting in the release of cytidine monophosphate and phosphatidylglycerophosphate (PGP). PGP reacts with phosphatidylglycerophosphatase GEP4 resulting in the release of phosphatidylglycerol (PG). PG reacts with a CDP-DG through a cardiolipin synthase resulting in the release of CL and cytidine monophosphate. Cardiolipin remodelling begins with the removal of an acyl chain to form 1-monolysocardiolipin (1-MLCL) via the lipase Cld1p. This is followed by the enzyme Taz1p transferring an acyl chain from a phospholipid (e.g. phosphatidylcholine) to reform cardiolipin.

## References
PMID 8196651, PMID 7961476, PMID 15210723, PMID 7476212, PMID 8789261, PMID 9169874, PMID 11544256, PMID 8196765, PMID 24374639, PMID 7608137, PMID 1332308, PMID 8972579, PMID 8203164

Pathway: Cardiolipin Biosynthesis CL(12:0/16:0/16:1(9Z)/28:0) (SMP0006412, PW007210)